# Sulfur cycle - Dyadobacter fanqingshengii
KEGG pathway dfq01320
Organism: Dyadobacter fanqingshengii (Prokaryotes > Bacteria > Bacteroidota > Dyadobacter)
Derived from the reference map by orthology, which does not show that the pathway is active here.
Class: Pathway map

[Assimilatory sulfate reduction, sulfate => H2S (module M00176, partly present)]
(1) Sulfate => Adenylyl sulfate. ATP + Sulfate <=> Diphosphate + Adenylyl sulfate (R00529, EC 2.7.7.4). Catalysed by sulfate adenylyltransferase subunit 1: NFI81_25410; sulfate adenylyltransferase subunit 2: cysD (NFI81_25415).
(2) Adenylyl sulfate => 3'-Phosphoadenylyl sulfate. Reaction R00509. No gene is listed for this step.
(3) 3'-Phosphoadenylyl sulfate => Sulfite. Thioredoxin + 3'-Phosphoadenylyl sulfate <=> Thioredoxin disulfide + Sulfite + Adenosine 3',5'-bisphosphate (R02021, EC 1.8.4.8). Catalysed by phosphoadenosine phosphosulfate reductase: NFI81_25420.
(4) Sulfite => Hydrogen sulfide. Hydrogen sulfide + 3 NADP+ + 3 H2O <=> Sulfite + 3 NADPH + 3 H+ (R00858, EC 1.8.1.2). Catalysed by sulfite reductase (NADPH) flavoprotein alpha-component: NFI81_11710. Alternatively: Hydrogen sulfide + 6 Oxidized ferredoxin + 3 H2O <=> Sulfite + 6 Reduced ferredoxin + 6 H+ (R00859, EC 1.8.7.1). Catalysed by sulfite reductase (ferredoxin): NFI81_25405.

[Further reactions]
- Hydrogen sulfide => L-Cysteine. O-Acetyl-L-serine + Hydrogen sulfide <=> L-Cysteine + Acetate (R00897, EC 2.5.1.47). Catalysed by cysteine synthase: NFI81_02330.

[Modules complete in this genome]
- Cysteine biosynthesis, serine => cysteine (M00021)
